# Arginine and proline metabolism - Blattabacterium sp. (Cryptocercus kyebangensis)
KEGG pathway blck00330
Organism: Blattabacterium sp. (Cryptocercus kyebangensis) (Prokaryotes > Bacteria > Bacteroidota > Blattabacterium)
The steps and any description are KEGG's general ones. This genome's genes are matched to them by orthology.
Class: Metabolism > Amino acid metabolism

## Reactions
- L-Arginine => Agmatine. L-Arginine <=> Agmatine + CO2 (R00566, EC 4.1.1.19). Catalysed by arginine decarboxylase: DM815_00300.
- N1-(3-Aminopropyl)agmatine => Urea + Spermidine. N1-(3-Aminopropyl)agmatine + H2O <=> Spermidine + Urea (R10347, EC 3.5.3.24). Catalysed by N1-aminopropylagmatine ureohydrolase: speB (DM815_00295).
- Creatinine => N-Methylhydantoin. Creatinine + H2O <=> N-Methylhydantoin + Ammonia (R02922, EC 3.5.4.21). Catalysed by cytosine/creatinine deaminase: DM815_01740.
- L-erythro-4-Hydroxyglutamate => (4R)-4-Hydroxy-2-oxoglutarate. L-erythro-4-Hydroxyglutamate + 2-Oxoglutarate <=> (4R)-4-Hydroxy-2-oxoglutarate + L-Glutamate (R05052, EC 2.6.1.1). Catalysed by aspartate aminotransferase: DM815_01750.
